Pathway: Sulfur cycle - Streptococcus agalactiae NEM316 (serotype III)
KEGG pathway san01320
Organism: Streptococcus agalactiae NEM316 (serotype III) (Prokaryotes > Bacteria > Bacilli > Streptococcus)
Projected from a reference pathway through KEGG orthologs, so not all of it need apply to this organism.
Class: Pathway map

## Reactions
* Hydrogen sulfide => L-Cysteine. O-Acetyl-L-serine + Hydrogen sulfide <=> L-Cysteine + Acetate (R00897, EC 2.5.1.47). Catalysed by cysteine synthase: cysK.

## Modules complete in this genome
* Cysteine biosynthesis, serine => cysteine (M00021)
